Selenocompound metabolism in Weissella cibaria
Subsystem of 137591.34 (emmamglass/ProbioticsAndWomensHealth), a genome-scale metabolic model of Weissella cibaria. It holds 7 reactions and 20 genes.
The model file names no subsystems; reactions are grouped by the subsystem or pathway that their identifiers have in BiGG, VMH, KEGG or MetaCyc, so a group may be only a fragment of its pathway.
The model names genes by KEGG entries, such as fer:FNB15_04195. These are probably homologs, not this organism's own genes.

1. ATP:selenate adenylyltransferase, EC 2.7.7.4
   Selenate + ATP <=> PPi + Adenylylselenate  (cytosol)
   Genes: fer:FNB15_04195 or bsk:BCA52141_I1379 or aol:S58_11700 or aar:Acear_1950 or rpe:RPE_1761 or alus:STSP2_00020 or keu:S101446_01006

2. Hydrogen selenide:NADP+ oxidoreductase, EC 1.8.1.-, 1.8.1.9
   Selenite + 3 NADPH + 4 H+ <=> Selenide + 3 H2O + 3 NADP  (cytosol)
   Genes: elim:B2M23_00640 or wcb:AO080_10615 or nom:AAT17_03620 or fer:FNB15_01265 or tum:CBW65_01530 or mgro:FZ046_18450

3. Selenide,Water Dikinase, EC 2.7.9.3
   H2O + ATP + Selenide <=> Selenophosphate + Phosphate + AMP + H+  (cytosol)
   Genes: let:O77CONTIG1_03744

4. methaneselenol:NADP+ oxidoreductase, EC 1.8.1.9
   Methylselenic acid + 2 NADPH + 3 H+ <=> Methaneselenol + 2 H2O + 2 NADP  (cytosol)
   Genes: elim:B2M23_00640 or wcb:AO080_10615 or nom:AAT17_03620 or fer:FNB15_01265 or tum:CBW65_01530 or mgro:FZ046_18450

5. O-phosphorylhomoserine phosphate-lyase (adding selenocysteine), EC 2.5.1.48
   Selenocysteine + O-Phosphorylhomoserine <=> Selenocystathionine + Phosphate  (cytosol)
   Genes: wcb:AO080_10750

6. Selenocystathionine L-homocysteine-lyase (deaminating), EC 4.4.1.8
   H2O + Selenocystathionine <=> NH3 + Pyruvate + Selenohomocysteine  (cytosol)
   Genes: wcb:AO080_03930 or wcb:AO080_00840 or fia:NA23_01565

7. 5-methyltetrahydropteroyltri-L-glutamate:L-selenohomocysteine Se-methyltransferase, EC 2.1.1.13, 2.1.1.14
   5-Methyltetrahydropteroyltri-L-glutamate + Selenohomocysteine <=> Tetrahydropteroyltri-L-glutamate + Selenomethionine  (cytosol)
   Genes: daa:AKL17_2636 or wcb:AO080_03935

Genes: fer:FNB15_04195, bsk:BCA52141_I1379, aol:S58_11700, aar:Acear_1950, rpe:RPE_1761, alus:STSP2_00020, keu:S101446_01006, elim:B2M23_00640, wcb:AO080_10615, nom:AAT17_03620, fer:FNB15_01265, tum:CBW65_01530, mgro:FZ046_18450, let:O77CONTIG1_03744, wcb:AO080_10750, daa:AKL17_2636, wcb:AO080_03935, wcb:AO080_03930, wcb:AO080_00840, fia:NA23_01565